One subsystem of L_pla_gurobi (Anna-cell/mimeco), a genome-scale metabolic model of an organism or community that the file does not name: 10 reactions and 4 genes.
The model file names no subsystems; reactions are grouped by the subsystem or pathway that their identifiers have in BiGG, VMH, KEGG or MetaCyc, so a group may be only a fragment of its pathway.

reaction | equation | compartment | EC | gene rule | PMID
Acyl CoA dehydrogenase  isobutyryl CoA | 2 Isobutyryl-CoA + O2 => 2 2-Methylprop-2-enoyl-CoA + 2 H2O | cytosol | 1.3.99.2 | WP_003641759.1 | -
Isoleucine transaminase | 2-Oxoglutarate + L-Isoleucine <=> (S)-3-Methyl-2-oxopentanoate + L-Glutamate | cytosol | 2.6.1.42 | WP_003641425.1 | -
Leucine transaminase | 2-Oxoglutarate + L-Leucine <=> 4-Methyl-2-oxopentanoate + L-Glutamate | cytosol | 2.6.1.42, 2.6.1.6, 2.6.1.67 | WP_003641425.1 | -
Valine transaminase | 2-Oxoglutarate + L-Valine <=> 3-Methyl-2-oxobutanoate + L-Glutamate | cytosol | 2.6.1.42, 2.6.1.6 | WP_003641425.1 | -
Valine-pyruvate aminotransferase | 3-Methyl-2-oxobutanoate + L-Alanine <=> Pyruvate + L-Valine | cytosol | 2.6.1.66 | WP_022638190.1 | -
2-aceto-2-hydroxybutanoate synthase | 2-Oxobutanoate + H+ + Pyruvate => (S)-2-Aceto-2-hydroxybutanoate + CO2 | cytosol | 2.2.1.6 | WP_003644083.1 | -
Ketol-acid reductoisomerase (2-Acetolactate) | (S)-2-Aceto-2-hydroxybutanoate + H+ + NADPH <=> (R)-2,3-Dihydroxy-3-methylpentanoate + NADP+ | cytosol | 1.1.1.86 | - | -
Dihydroxy-acid dehydratase (2,3-dihydroxy-3-methylpentanoate) | (R)-2,3-Dihydroxy-3-methylpentanoate => (S)-3-Methyl-2-oxopentanoate + H2O | cytosol | 4.2.1.9 | - | -
Acetolactate synthase | H+ + 2 Pyruvate => (S)-2-Acetolactate + CO2 | cytosol | 2.2.1.6 | WP_003644083.1 | -
Methylmalonate semialdehyde dehydrogenase | 2-Methyl-3-oxopropanoate + CoA + NAD+ => CO2 + NADH + Propanoyl-CoA | cytosol | 1.2.1.27 | - | -

Subsystem: Valine, leucine, and isoleucine metabolism